Organism: Francisella tularensis subsp. tularensis FSC198
Category: Metabolite Pathway / Metabolic
Propagated by homology from SMP0653541

## Description
The metabolism of 1-Acyl-sn-glycero-3-phosphoethanolamine compounds represents a tightly coordinated sequence of biosynthetic and degradative processes that connect lipid metabolism with central carbon pathways such as glycolysis. The pathway typically begins with the formation of glycerol 3-phosphate, generated through the NADPH-dependent reduction of dihydroxyacetone phosphate (DHAP) by glycerol-3-phosphate dehydrogenase, linking the lipid pathway to glycolytic intermediates. This glycerol 3-phosphate then serves as a foundational scaffold for phospholipid biosynthesis. In the first acylation step, glycerol-3-phosphate acyltransferase transfers an acyl group from a corresponding acyl-CoA (such as lauroyl-, myristoyl-, or palmitoyl-CoA) to the sn-1 position, producing a lysophosphatidic acid (LysoPA) species. A second acyl chain, typically unsaturated, is added at the sn-2 position by 1-acylglycerol-3-phosphate O-acyltransferase, forming a fully acylated phosphatidic acid (PA). This PA is then activated by CDP-diglyceride synthetase using cytidine triphosphate (CTP) to yield CDP-diacylglycerol (CDP-DG), a key intermediate in the biosynthesis of phospholipids. Through the action of phosphatidylserine synthase, L-serine is incorporated to form phosphatidylserine (PS), which is subsequently decarboxylated by phosphatidylserine decarboxylase to produce phosphatidylethanolamine (PE). This PE can then undergo N-acylation of its ethanolamine headgroup, catalyzed by phospholipase A1, which transfers an additional acyl group (often saturated) from an acyl-CoA to form 1-Acyl-sn-glycero-3-phosphoethanolamine (N-acyl-PE). At this point, the N-acyl-PE molecule may function as a membrane-associated signaling or structural lipid. However, it can also be routed back into central metabolism. Glycerophosphoryl diester phosphodiesterase hydrolyzes the compound to yield 1-acyl-sn-glycerol 3-phosphate, ethanolamine, and a proton. The liberated ethanolamine is further catabolized by ethanolamine ammonia-lyase, which converts it into acetaldehyde and ammonia. Acetaldehyde is then oxidized by acetaldehyde dehydrogenase in the presence of NAD⁺ and Coenzyme A to form acetyl-CoA, a core metabolic intermediate that feeds directly into the TCA cycle or glycolysis via the acetyl-CoA.

Pathway: 2-Acyl-sn-glycero-3-phosphoglycerol (N-C18:0) metabolism (SMP0708880)